A KEGG organism pathway
Organism: Pseudomonas ogarae F113 (Prokaryotes > Bacteria > other Gammaproteobacteria > Pseudomonas)
Projected from a reference pathway through KEGG orthologs, so not all of it need apply to this organism.

## Reaction sequence 1
Step 1: Phosphatidate => CDP-diacylglycerol. CTP + Phosphatidate <=> Diphosphate + CDP-diacylglycerol (R01799, EC 2.7.7.41). Catalysed by phosphatidate cytidylyltransferase: PSF113_1138, PSF113_5211.
Step 2: CDP-diacylglycerol => Phosphatidylserine. CDP-diacylglycerol + L-Serine <=> CMP + Phosphatidylserine (R01800, EC 2.7.8.8). Catalysed by CDP-diacylglycerol---serine O-phosphatidyltransferase: PSF113_2843; CDP-diacylglycerol---serine O-phosphatidyltransferase: PSF113_4969.
Step 3: Phosphatidylserine => Phosphatidylethanolamine. Phosphatidylserine <=> Phosphatidylethanolamine + CO2 (R02055, EC 4.1.1.65). Catalysed by phosphatidylserine decarboxylase: PSF113_0549.

## Further reactions
1,2-Diacyl-sn-glycerol => Phosphatidate. ATP + 1,2-Diacyl-sn-glycerol <=> ADP + Phosphatidate (R02240, EC 2.7.1.107). Catalysed by diacylglycerol kinase (ATP): PSF113_1199.
sn-Glycero-3-phosphocholine => sn-Glycerol 3-phosphate + Choline. sn-Glycero-3-phosphocholine + H2O <=> Choline + sn-Glycerol 3-phosphate (R01030, EC 3.1.4.46). Catalysed by glycerophosphoryl diester phosphodiesterase: acdB (PSF113_3970), PSF113_4514.
sn-Glycerol 3-phosphate <=> Glycerone phosphate. sn-Glycerol 3-phosphate + NAD+ <=> Glycerone phosphate + NADH + H+ (R00842, EC 1.1.1.94). Catalysed by glycerol-3-phosphate dehydrogenase (NAD(P)+): PSF113_4220.
1-Acyl-sn-glycerol 3-phosphate => Phosphatidate. Phosphatidate + CoA <=> 1-Acyl-sn-glycerol 3-phosphate + Acyl-CoA (R02241, EC 2.3.1.51). Catalysed by 1-acyl-sn-glycerol-3-phosphate acyltransferase: hdtS (PSF113_0008), patB (PSF113_4097).
sn-Glycerol 3-phosphate <=> Glycerone phosphate. sn-Glycerol 3-phosphate + NADP+ <=> Glycerone phosphate + NADPH + H+ (R00844, EC 1.1.1.94). Catalysed by glycerol-3-phosphate dehydrogenase (NAD(P)+): PSF113_4220.
sn-Glycerol 3-phosphate <=> Glycerone phosphate. sn-Glycerol 3-phosphate + FAD <=> Glycerone phosphate + FADH2 (R00848, EC 1.1.5.3). Catalysed by glycerol-3-phosphate dehydrogenase: PSF113_4580.
sn-Glycerol 3-phosphate => 1-Acyl-sn-glycerol 3-phosphate. sn-Glycerol 3-phosphate + Acyl-CoA <=> 1-Acyl-sn-glycerol 3-phosphate + CoA (R00851, EC 2.3.1.15). Catalysed by glycerol-3-phosphate O-acyltransferase: PSF113_1116.
sn-Glycerol 3-phosphate => 1-Acyl-sn-glycerol 3-phosphate. Acyl phosphate + sn-Glycerol 3-phosphate <=> 1-Acyl-sn-glycerol 3-phosphate + Orthophosphate (R12241, EC 2.3.1.275). Catalysed by acyl phosphate:glycerol-3-phosphate acyltransferase: plsY (PSF113_5367).
Ethanolamine <=> Acetaldehyde. Ethanolamine <=> Acetaldehyde + Ammonia (R00749, EC 4.3.1.7). Catalysed by ethanolamine ammonia-lyase large subunit: eutB (PSF113_5177); ethanolamine ammonia-lyase small subunit: eutC (PSF113_5178).
sn-Glycero-3-phosphoethanolamine => Ethanolamine + sn-Glycerol 3-phosphate. sn-Glycero-3-phosphoethanolamine + H2O <=> Ethanolamine + sn-Glycerol 3-phosphate (R01470, EC 3.1.4.46). Catalysed by glycerophosphoryl diester phosphodiesterase: acdB, PSF113_4514.
CDP-diacylglycerol => Phosphatidylglycerophosphate. CDP-diacylglycerol + sn-Glycerol 3-phosphate <=> CMP + Phosphatidylglycerophosphate (R01801, EC 2.7.8.5). Catalysed by CDP-diacylglycerol---glycerol-3-phosphate 3-phosphatidyltransferase: PSF113_3286.
Phosphatidylglycerophosphate => Phosphatidylglycerol. Phosphatidylglycerophosphate + H2O <=> Phosphatidylglycerol + Orthophosphate (R02029, EC 3.1.3.27). Catalysed by phosphatidylglycerophosphatase A: pgpA (PSF113_5234).
Phosphatidylglycerol => Cardiolipin. 2 Phosphatidylglycerol <=> Cardiolipin + Glycerol (R07390, EC 2.7.8.-). Catalysed by cardiolipin synthase A/B: PSF113_1363, PSF113_5257, cls (PSF113_5871).
Phosphatidylglycerol => Cardiolipin. Phosphatidylglycerol + Phosphatidylethanolamine <=> Cardiolipin + Ethanolamine (R11062, EC 2.7.8.-). Catalysed by cardiolipin synthase C: PSF113_5752.

## Other genes on the map
pchP (PSF113_5575): PchP [K21830; EC 3.1.3.75]

This pathway is Glycerophospholipid metabolism - Pseudomonas ogarae F113.
KEGG pathway pfe00564
Class: Metabolism > Lipid metabolism

## Modules complete in this genome
Phosphatidylethanolamine (PE) biosynthesis, PA => PS => PE (M00093)
